# Protein export - Nostoc sp. UHCC 0302
KEGG pathway nosz03060
Organism: Nostoc sp. UHCC 0302 (Prokaryotes > Bacteria > Cyanobacteriota > Nostoc)
Derived from the reference map by orthology, which does not show that the pathway is active here.
Only part of this genome's gene assignments is listed here.
Class: Genetic Information Processing > Folding, sorting and degradation

[Genes]
- ffs (WKK05_18080): signal recognition particle 4.5S RNA [K01983]
- secE (WKK05_28465): preprotein translocase subunit SecE [K03073]
- secF (WKK05_23310): preprotein translocase subunit SecF [K03074]
- secG (WKK05_27275): preprotein translocase subunit SecG [K03075]
- secY (WKK05_27365): preprotein translocase subunit SecY [K03076]
- lepB (WKK05_05005): signal peptidase I [K03100; EC 3.4.21.89]
- lepB (WKK05_32950): signal peptidase I [K03100; EC 3.4.21.89]
- lspA (WKK05_32295): signal peptidase II [K03101; EC 3.4.23.36]
- ffh (WKK05_27665): signal recognition particle subunit SRP54 [K03106; EC 3.6.5.4]
- tatC (WKK05_20710): sec-independent protein translocase protein TatC [K03118]
- yidC (WKK05_24590): YidC/Oxa1 family membrane protein insertase [K03217]
